L-glutamate degradation V (via hydroxyglutarate) in Acidaminococcus intestini
Subsystem of Generated by homology with MetaCyc database (JunGeng/Microbiota-D3), a genome-scale metabolic model of Acidaminococcus intestini. It holds 7 reactions and 12 genes.

reaction | equation | compartment | EC | gene rule | PMID
glutamate dehydrogenase (NAD-dependent);NAD-dependent glutamate dehydrogenase | L-glutamate + NAD+ + H2O → 2-oxoglutarate + ammonium + NADH + H+ | system | 1.4.1.2 | NQ562_RS02935 | -
acetyl-CoA C-acetyltransferase;acetoacetyl-CoA thiolase;acetyl-CoA acetyltransferase;acetoacetyl-CoA beta-ketothiolase | 2 acetyl-CoA ⇌ acetoacetyl-CoA + CoA | system | 2.3.1.9 | NQ562_RS03535 | -
(S)-3-hydroxybutyryl-CoA dehydrogenase;hydroxybutyryl-coA dehydrogenase;(S)-3-hydroxybutanoyl-CoA dehydrogeanse | NAD+ + (S)-3-hydroxybutanoyl-CoA ⇌ acetoacetyl-CoA + NADH + H+ | system | 1.1.1.35 | NQ562_RS03545 | -
butyryl-CoA dehydrogenase;butanoyl-CoA dehydrogenase | butanoyl-CoA + ETF-Oxidized + H+ ⇌ crotonyl-CoA + ETF-Reduced | system | 1.3.8.1 | NQ562_RS02325 or NQ562_RS02255 or NQ562_RS03540 | 13130521, 13319294, 13130522, 7601336
crotonyl-CoA hydratase;(S)-3-hydroxybutanoyl-CoA hydratase;crotonase;(S)-3-hydroxybutanoyl-CoA hydro-lyase (crotonoyl-CoA-forming);3-hydroxybutyryl-CoA dehydratase | (S)-3-hydroxybutanoyl-CoA ⇌ crotonyl-CoA + H2O | system | 4.2.1.150 | NQ562_RS03550 | -
glutaconyl-CoA decarboxylase | (E)-glutaconyl-CoA + H+ → CO2 + crotonyl-CoA | system | - | NQ562_RS01075 or gcdB or gcdC | -
(R)-2-hydroxyglutarate CoA-transferase | acetyl-CoA + (R)-2-hydroxyglutarate → (R)-2-hydroxyglutaryl-CoA + acetate | system | 2.8.3.12 | gctA or WP_014128097.1 | -